AGORA2 Escherichia coli M863: Reactions with no subsystem
Organism: Escherichia coli M863
41 reactions and 20 genes.

1. ATP synthase (four protons for one ATP), periplasmatic
   ADP [cytosol] + 4 H+ [periplasm] + phosphate [cytosol] → ATP [cytosol] + H2O [cytosol] + 3 H+ [cytosol]

2. cytochrome oxidase bd (ubiquinol-8: 2 protons), periplasmatic
   2 H+ [cytosol] + 0.5 O2 [cytosol] + Ubiquinol-8 [cytosol] → H2O [cytosol] + 2 H+ [periplasm] + Ubiquinone-8 [cytosol]

3. formate dehydrogenase (quinone-8: 2 protons), periplasmatic
   Formate [cytosol] + 3 H+ [cytosol] + Ubiquinone-8 [cytosol] → CO2 [cytosol] + 2 H+ [periplasm] + Ubiquinol-8 [cytosol]

4. FMNH2-dependent monooxygenase, EC 1.14.14.5
   Reduced FMN + Isethionic acid + O2 → FMN + glycolaldehyde + H2O + H+ + Sulfite  (cytosol)
   Genes: ERJG_RS16670 or WP_000055955.1
   MetaNetX MNXR82815

5. FMNH2-dependent monooxygenase (methanesulfonate), EC 1.14.14.34, 1.14.14.5, 1.14.14.
   Reduced FMN + methanesulfonate + O2 → formaldehyde + FMN + H2O + H+ + Sulfite  (cytosol)
   Genes: ERJG_RS16670 or WP_000055955.1
   MetaNetX MNXR82816

6. FMNH2-dependent monooxygenase (ethanesulfonate)
   ethanesulfonate + Reduced FMN + O2 → Acetaldehyde + FMN + H2O + H+ + Sulfite  (cytosol)
   Genes: WP_000055955.1 or ERJG_RS16670
   MetaNetX MNXR82817

7. FMNH2-dependent monooxygenase (butanesulfonate), EC 1.14.14.5
   butanesulfonate + Reduced FMN + O2 → Butanal + FMN + H2O + H+ + Sulfite  (cytosol)
   Genes: ERJG_RS16670 or WP_000055955.1
   MetaNetX MNXR82818

8. FMN-dependent monooxygenase (hexanesulfonate)
   Reduced FMN + hexanesulfonate + O2 → FMN + H2O + H+ + hexanal + Sulfite  (cytosol)
   Genes: ERJG_RS16670 or WP_000055955.1
   MetaNetX MNXR94327

9. FMNH2-dependent monooxygenase (sulfoacetate)
   Reduced FMN + O2 + sulfoacetate → FMN + glyoxylate + H2O + H+ + Sulfite  (cytosol)
   Genes: WP_000055955.1 or ERJG_RS16670
   MetaNetX MNXR82820

10. Fe2 NAD oxidoreductase
   2 Fe2+ + H+ + NAD+ ⇌ 2 Fe3+ + NADH  (cytosol)
   Genes: ERJG_RS17315
   MetaNetX MNXR7459

11. bio1
   0.0030965 10-Formyltetrahydrofolate + 0.0030965 2-Demethylmenaquinone 8 + 0.0030965 5-Methyltetrahydrofolate + 0.0030965 acyl carrier protein + 0.025011 Peptidoglycan polymer (n subunits) + 0.0030965 Adenosylcobalamin + 0.42793 L-alanine + 0.0030965 S-Adenosyl-L-methionine + 0.2467 L-arginine + 0.20083 L-asparagine + 0.20083 L-aspartate + 40.1102 ATP + 0.0030965 calcium(2+) + 0.0030965 Chloride + 0.010648 cardiolipin (tetraoctadecanoyl, n-C18:0) + 0.010648 cardiolipin (14-methyl-hexadecanoyl, anteiso-C17) + 0.010648 cardiolipin (15-methyl-hexadecanoyl, iso-C17) + 0.0030965 CoA + 0.0030965 Co2+ + 0.025011 core oligosaccharide lipid A + 0.084104 CTP + 0.0030965 Cu2+ + 0.076147 L-cysteine + 0.015828 dATP + 0.016213 dCTP + 0.016213 dGTP + DNA replication + 0.02504 dTDP-L-rhamnose + 0.015828 dTTP + 0.0030965 FAD + 0.0030965 Fe2+ + 0.0030965 Fe3+ + 0.21909 L-glutamine + 0.21909 L-glutamate + 0.50987 Glycine + 0.0030965 Reduced glutathione + 0.13541 GTP + 35.5403 H2O + 0.079264 L-histidine + 0.2418 L-isoleucine + 0.0030965 potassium + 0.02504 KDO(2)-lipid IV(A) with laurate + 0.37539 L-leucine + 0.28544 L-lysine + 0.1278 L-methionine + 0.0030965 magnesium + 0.0030965 Mn2+ + 0.0030965 Menaquinone 8 + 0.0030965 NAD+ + 0.0030965 NADP+ + 0.010648 phosphatidylethanolamine (dioctadecanoyl, n-C18:0) + 0.010648 Phosphatidylethanolamine (14-methyl-hexadecanoyl, anteiso-C17) + 0.010648 Phosphatidylethanolamine (15-methyl-hexadecanoyl, iso-C17) + 0.010648 Phosphatidylglycerol (dioctadecanoyl, n-C18:0) + 0.010648 Phosphatidylglycerol (14-methyl-hexadecanoyl, anteiso-C17) + 0.010648 Phosphatidylglycerol (15-methyl-hexadecanoyl, iso-C17) + 0.15452 L-phenylalanine + 0.0030965 Protoheme + 0.18435 L-proline + Protein biosynthesis + 0.0030965 Putrescine + 0.0030965 Pyridoxal 5-phosphate + 0.0030965 Ubiquinone-8 + 0.0030965 Riboflavin + RNA transcription + 0.17946 L-serine + 0.0030965 Siroheme + 0.0030965 sulfate + 0.0030965 Spermidine + 0.0030965 5,6,7,8-Tetrahydrofolate + 0.0030965 Thiamine diphosphate + 0.21107 L-threonine + 0.047202 L-tryptophan + 0.12068 L-tyrosine + 0.025011 Undecaprenyl diphosphate + 0.090832 UTP + 0.35223 L-valine + 0.0030965 Zinc → 0.025011 Peptidoglycan polymer (n-1 subunits) + 40 ADP + 0.0030965 apoprotein + Produced biomass + 0.0030965 Cobinamide + 0.0030965 5,6-Dimethylbenzimidazole + 40 H+ + 39.9969 phosphate + 0.4846 Diphosphate  (cytosol)

12. flavin reductase (NAD), EC 1.5.1.36, 1.5.1.41
   H+ + NADH + Riboflavin → NAD+ + Reduced riboflavin  (cytosol)
   Genes: ERJG_RS06415
   MetaNetX MNXR82867

13. frdo, EC 1.18.1.2
   Reduced ferredoxin + NADP+ → Oxidized ferredoxin + H+ + NADPH  (cytosol)
   Genes: WP_000073897.1 or WP_000796321.1 or ERJG_RS02870

14. hydrogen:ferredoxin oxidoreductase, EC 1.12.7.2
   Reduced ferredoxin → Oxidized ferredoxin + Hydrogen  (cytosol)

15. hydrogenase (ubiquinone-8: 2 protons), periplasmatic
   Hydrogen [cytosol] + 2 H+ [cytosol] + Ubiquinone-8 [cytosol] → 2 H+ [periplasm] + Ubiquinol-8 [cytosol]

16. Hydrogenase (menaquinone8: 2 protons), periplasmatic
   Hydrogen [cytosol] + 2 H+ [cytosol] + Menaquinone 8 [cytosol] → 2 H+ [periplasm] + Menaquinol 8 [cytosol]

17. Cytochrome oxidase, proton pump (Menaquinol), periplasmatic
   4 H+ [cytosol] + Menaquinol 8 [cytosol] + 0.5 O2 [cytosol] → H2O [cytosol] + 4 H+ [periplasm] + Menaquinone 8 [cytosol]

18. NADH dehydrogenase (menaquinone-8 & 0 protons), EC 1.6.5.3
   H+ + Menaquinone 8 + NADH → Menaquinol 8 + NAD+  (cytosol)
   Genes: ERJG_RS15565 or WP_000211045.1
   MetaNetX MNXR83428

19. cytochrome oxidase bd (menaquinol-8: 2 protons), periplasmatic
   2 H+ [cytosol] + Menaquinol 8 [cytosol] + 0.5 O2 [cytosol] → H2O [cytosol] + 2 H+ [periplasm] + Menaquinone 8 [cytosol]

20. Dimethyl sulfoxide reductase (Menaquinol 8), EC 1.8.5.3
   Dimethyl sulfoxide + Menaquinol 8 → Dimethyl sulfide + H2O + Menaquinone 8  (cytosol)
   Genes: ERJG_RS16865 and ERJG_RS16860 and ERJG_RS16870
   MetaNetX MNXR26703

21. Dimethyl sulfoxide reductase (Menaquinol), periplasmatic
   Dimethyl sulfoxide [periplasm] + Menaquinol 8 [cytosol] → Dimethyl sulfide [periplasm] + H2O [periplasm] + Menaquinone 8 [cytosol]

22. Ammonia-forming cytochrome c nitrite reductase, periplasmic (Menaquinol), periplasmatic
   2 H+ [periplasm] + 3 Menaquinol 8 [cytosol] + Nitrite [periplasm] → 2 H2O [periplasm] + 3 Menaquinone 8 [cytosol] + Ammonium [periplasm]

23. Nitrate reductase (Menaquinol-8), periplasmatic
   2 H+ [cytosol] + Menaquinol 8 [cytosol] + Nitrate [cytosol] → H2O [cytosol] + 2 H+ [periplasm] + Menaquinone 8 [cytosol] + Nitrite [cytosol]

24. nitrite Reductase (NADH), EC 1.7.1.15
   5 H+ + 3 NADH + Nitrite → 2 H2O + 3 NAD+ + Ammonium  (cytosol)
   Genes: 656420.3.2562_50.peg
   MetaNetX MNXR83471

25. Nitrite reductase (NADP), EC 1.7.1.4
   5 H+ + 3 NADPH + Nitrite → 2 H2O + 3 NADP+ + Ammonium  (cytosol)
   Genes: 656420.3.2562_50.peg
   MetaNetX MNXR83472

26. Cytochrome c nitrite reductase, EC 1.7.2.2
   6 Ferricytochrome c + 2 H2O + Ammonium ⇌ 6 Ferrocytochrome C + 8 H+ + Nitrite  (cytosol)
   Genes: ERJG_RS09480
   MetaNetX MNXR93873

27. Respiratory nitrate reductase, periplasmic (Menaquinol), periplasmatic
   Menaquinol 8 [cytosol] + Nitrate [periplasm] → H2O [periplasm] + Menaquinone 8 [cytosol] + Nitrite [periplasm]

28. Ammonia-forming cytochrome c nitrite reductase, periplasmic (Ubiquinol), periplasmatic
   2 H+ [periplasm] + Nitrite [periplasm] + 3 Ubiquinol-8 [cytosol] → 2 H2O [periplasm] + Ammonium [periplasm] + 3 Ubiquinone-8 [cytosol]

29. Trimethylamine N-oxide reductase (menaquinol 8), EC 1.6.6.9
   H+ + Menaquinol 8 + Trimethylamine N-oxide → H2O + Menaquinone 8 + trimethylamine  (cytosol)
   Genes: ERJG_RS16860 and ERJG_RS16865 and ERJG_RS16870
   MetaNetX MNXR26708

30. Trimethylamine N-oxide reductase menaquinol 8 (extracellular) irreversible, periplasmatic
   H+ [periplasm] + Menaquinol 8 [cytosol] + Trimethylamine N-oxide [periplasm] → H2O [periplasm] + Menaquinone 8 [cytosol] + trimethylamine [periplasm]

31. Trimethylamine N-oxide reductase demethylmenaquinol 8 (extracellular), periplasmatic
   2-Demethylmenaquinol 8 [cytosol] + H+ [periplasm] + Trimethylamine N-oxide [periplasm] ⇌ 2-Demethylmenaquinone 8 [cytosol] + H2O [periplasm] + trimethylamine [periplasm]

32. Hydrogenase (Demethylmenaquinone-8: 2 protons), EC 1.12.99.6
   2-Demethylmenaquinone 8 + Hydrogen → 2-Demethylmenaquinol 8  (cytosol)
   Genes: (ERJG_RS16465 or ERJG_RS13540) and (ERJG_RS16470 or ERJG_RS13525)
   MetaNetX MNXR69268

33. Dimethyl sulfoxide reductase (Demethylmenaquinol 8), EC 1.8.5.3
   2-Demethylmenaquinol 8 + Dimethyl sulfoxide → 2-Demethylmenaquinone 8 + Dimethyl sulfide + H2O  (cytosol)
   Genes: ERJG_RS16865 and ERJG_RS16860 and ERJG_RS16870
   MetaNetX MNXR26772

34. NADH dehydrogenase (demethylmenaquinone-8 & 0 protons), EC 1.6.5.3
   2-Demethylmenaquinone 8 + H+ + NADH → 2-Demethylmenaquinol 8 + NAD+  (cytosol)
   Genes: ERJG_RS15565 or WP_000211045.1
   MetaNetX MNXR26765

35. Dimethyl sulfoxide reductase (2-demethylmenaquinone), periplasmatic
   2-Demethylmenaquinol 8 [cytosol] + Dimethyl sulfoxide [periplasm] → 2-Demethylmenaquinone 8 [cytosol] + Dimethyl sulfide [periplasm] + H2O [periplasm]

36. Trimethylamine N-oxide reductase (demethylmenaquinol 8), EC 1.6.6.9
   2-Demethylmenaquinol 8 + H+ + Trimethylamine N-oxide → 2-Demethylmenaquinone 8 + H2O + trimethylamine  (cytosol)
   Genes: ERJG_RS16860 and ERJG_RS16865 and ERJG_RS16870
   MetaNetX MNXR26771

37. NADH dehydrogenase (ubiquinone-8 ), EC 1.6.5.3
   H+ + NADH + Ubiquinone-8 → NAD+ + Ubiquinol-8  (cytosol)
   Genes: WP_000211045.1 or ERJG_RS15565
   MetaNetX MNXR83430

38. NADH dehydrogenase (ubiquinone-8 & 3.5 protons), periplasmatic
   4.5 H+ [cytosol] + NADH [cytosol] + Ubiquinone-8 [cytosol] → 3.5 H+ [periplasm] + NAD+ [cytosol] + Ubiquinol-8 [cytosol]

39. Nitrate reductase (Ubiquinol-8), periplasmatic
   2 H+ [cytosol] + Nitrate [cytosol] + Ubiquinol-8 [cytosol] → H2O [cytosol] + 2 H+ [periplasm] + Nitrite [cytosol] + Ubiquinone-8 [cytosol]

40. Respiratory nitrate reductase, periplasmic (Ubiquinol), periplasmatic
   Nitrate [periplasm] + Ubiquinol-8 [cytosol] → H2O [periplasm] + Nitrite [periplasm] + Ubiquinone-8 [cytosol]

41. sn-glycerol 3-phosphate:quinone oxidoreductase
   Glycerol 3-phosphate + Chinone ⇌ Dihydroxyacetone phosphate + Hydroquinone  (cytosol)
   Genes: WP_000448126.1 or WP_001076185.1